One subsystem of Path2Models BMID000000142218, a genome-scale metabolic model of Streptococcus pneumoniae SPN994038: 41 reactions and 33 genes.
The model assigns no subsystems; reactions are grouped by the KEGG pathway of their KEGG reaction, so a group may be only a fragment of its pathway. Arrows are two-way because the pipeline did not curate directions.

1. D-fructose-1,6-bisphosphate D-glyceraldehyde-3-phosphate-lyase (glycerone-phosphate-forming), EC 4.1.2.13
   D-fructofuranose 1,6-bisphosphate(4-) <=> D-glyceraldehyde 3-phosphate + glycerone phosphate  (intracellular)
   Genes: SPN994038_05430
   KEGG R01068, R01070

2. D-glyceraldehyde-3-phosphate:NAD+ oxidoreductase (phosphorylating), EC 1.2.1.12, 1.2.1.13, 1.2.1.59
   H(+) + NADH(2-) + 3-phosphonato-D-glyceroyl phosphate(4-) <=> D-glyceraldehyde 3-phosphate + NAD(+) + phosphate  (intracellular)
   Genes: SPN994038_17640
   KEGG R01061

3. D-glyceraldehyde-3-phosphate aldose-ketose-isomerase, EC 5.3.1.1
   glycerone phosphate <=> D-glyceraldehyde 3-phosphate  (intracellular)
   Genes: SPN994038_13710
   KEGG R01015

4. D-glyceraldehyde-3-phosphate:NADP+ oxidoreductase (phosphorylating), EC 1.2.1.13, 1.2.1.59
   H(+) + 3-phosphonato-D-glyceroyl phosphate(4-) + NADPH <=> NADP(+) + D-glyceraldehyde 3-phosphate + phosphate  (intracellular)
   Genes: SPN994038_17640
   KEGG R01063

5. Ethanol:NADP+ oxidoreductase, EC 1.1.1.1, 1.1.1.184, 1.1.1.191, 1.1.1.2, 1.1.1.21, 1.1.1.215, 1.1.1.263, 1.1.1.265, 1.1.1.283, 1.1.1.71, 1.1.1.72, 1.1.1.79, 1.1.1.91
   H(+) + NADPH + acetaldehyde <=> ethanol + NADP(+)  (intracellular)
   Genes: SPN994038_02970 or SPN994038_17760
   KEGG R00746

6. ethanol:NAD+ oxidoreductase, EC 1.1.1.1, 1.1.1.6, 1.1.1.71, 1.1.1.78
   H(+) + NADH(2-) + acetaldehyde <=> ethanol + NAD(+)  (intracellular)
   Genes: SPN994038_02970 or SPN994038_17760
   KEGG R00754

7. ethanol:cytochrome c oxidoreductase, EC 1.1.2.8
   2 H(+) + 2 ferrocytochrome c + acetaldehyde <=> 2 ferricytochrome c + ethanol  (intracellular)
   Genes: SPN994038_02970 or SPN994038_17760
   KEGG R05198

8. ethanol:cytochrome c oxidoreductase, EC 1.1.2.7
   2 H(+) + 2 a reduced cytochrome cL + acetaldehyde <=> ethanol + 2 Cytochrome cL  (intracellular)
   Genes: SPN994038_02970 or SPN994038_17760
   KEGG R09127

9. (S)-Lactate:NAD+ oxidoreductase, EC 1.1.1.27
   H(+) + NADH(2-) + pyruvate <=> (S)-lactate + NAD(+)  (intracellular)
   Genes: SPN994038_10800
   KEGG R00703

10. enzyme N6-(dihydrolipoyl)lysine:NAD+ oxidoreductase, EC 1.8.1.4
   H(+) + NADH(2-) + Enzyme N6-(lipoyl)lysine <=> dihydrolipoylprotein + NAD(+)  (intracellular)
   Genes: SPN994038_10340 or SPN994038_10350 or SPN994038_10360 or SPN994038_10370
   KEGG R07618

11. acetyl-CoA:enzyme N6-(dihydrolipoyl)lysine S-acetyltransferase, EC 2.3.1.12
   dihydrolipoylprotein + acetyl-CoA(4-) <=> CoA + [Dihydrolipoyllysine-residue acetyltransferase] S-acetyldihydrolipoyllysine  (intracellular)
   Genes: SPN994038_10350 or SPN994038_10340 or SPN994038_10360 or SPN994038_10370
   KEGG R02569

12. R03270, EC 1.2.4.1
   H(+) + [Dihydrolipoyllysine-residue acetyltransferase] S-acetyldihydrolipoyllysine + Thiamine diphosphate <=> 2-Hydroxyethyl-ThPP + Enzyme N6-(lipoyl)lysine  (intracellular)
   Genes: SPN994038_10360 or SPN994038_10370 or SPN994038_10340 or SPN994038_10350
   KEGG R03270

13. pyruvate:thiamin diphosphate acetaldehydetransferase (decarboxylating), EC 1.2.4.1, 2.2.1.6, 4.1.1.1
   H(+) + H(+) + pyruvate + Thiamine diphosphate <=> CO(2) + 2-Hydroxyethyl-ThPP  (intracellular)
   Genes: SPN994038_10360 or SPN994038_10370 or SPN994038_04220 or SPN994038_04230 or SPN994038_10340 or SPN994038_10350
   KEGG R00014

14. pyruvate:ferredoxin 2-oxidoreductase (CoA-acetylating), EC 1.2.7.-, 1.2.7.1
   H(+) + CO(2) + reduced ferredoxin + acetyl-CoA(4-) <=> CoA + oxidized ferredoxin + pyruvate  (intracellular)
   Genes: SPN994038_02670 or SPN994038_04350 or SPN994038_10340 or SPN994038_10350 or SPN994038_10360 or SPN994038_10370
   KEGG R01196

15. ATP:pyruvate 2-O-phosphotransferase, EC 2.7.1.40
   pyruvate + ATP <=> H(+) + ADP + phosphoenolpyruvate  (intracellular)
   Genes: SPN994038_07940 or SPN994038_17120
   KEGG R00200

16. 2-phospho-D-glycerate hydro-lyase (phosphoenolpyruvate-forming), EC 4.2.1.11
   H2O + phosphoenolpyruvate <=> 2-phospho-D-glycerate  (intracellular)
   Genes: SPN994038_10220
   KEGG R00658

17. 2-Phospho-D-glycerate 2,3-phosphomutase, EC 5.4.2.1, 5.4.2.4
   3-phospho-D-glycerate <=> 2-phospho-D-glycerate  (intracellular)
   Genes: SPN994038_02550 or SPN994038_08740 or SPN994038_14400
   KEGG R01518

18. ATP:oxaloacetate carboxy-lyase (transphosphorylating;phosphoenolpyruvate-forming), EC 4.1.1.49
   CO(2) + ADP + phosphoenolpyruvate <=> ATP + oxaloacetate  (intracellular)
   Genes: SPN994038_09680
   KEGG R00341

19. GTP:oxaloacetate carboxy-lyase (adding GTP;phosphoenolpyruvate-forming), EC 4.1.1.32
   H(+) + oxaloacetate + GTP <=> CO(2) + GDP(2-) + phosphoenolpyruvate  (intracellular)
   Genes: SPN994038_09680
   KEGG R00431

20. ITP:oxaloacetate carboxy-lyase (adding ITP; phosphoenolpyruvate-forming), EC 4.1.1.32, 4.1.1.49
   H(+) + CO(2) + phosphoenolpyruvate + IDP <=> ITP(3-) + oxaloacetate  (intracellular)
   Genes: SPN994038_09680
   KEGG R00726

21. ATP:D-fructose-6-phosphate 1-phosphotransferase, EC 2.7.1.11
   H(+) + D-fructofuranose 1,6-bisphosphate(4-) + ADP <=> ATP + beta-D-fructofuranose 6-phosphate(2-)  (intracellular)
   Genes: SPN994038_07930
   KEGG R00756, R04779

22. alpha-D-Glucose 6-phosphate ketol-isomerase, EC 5.3.1.9
   beta-D-fructofuranose 6-phosphate(2-) <=> alpha-D-glucose 6-phosphate(2-)  (intracellular)
   Genes: SPN994038_18190
   KEGG R02740

23. Protein-N(pai)-phosphohistidine:sugar N(pai)-phosphotransferase, EC 2.7.1.69
   2 H(+) + alpha-D-glucose 6-phosphate(2-) + Protein histidine <=> D-glucopyranose + Protein N(pi)-phospho-L-histidine  (intracellular)
   Genes: SPN994038_06770 or SPN994038_14660
   KEGG R02738

24. Protein-N(pai)-phosphohistidine:sugar N(pai)-phosphotransferase, EC 2.7.1.69
   2 H(+) + arbutin 6-phosphate + Protein histidine <=> hydroquinone O-beta-D-glucopyranoside + Protein N(pi)-phospho-L-histidine  (intracellular)
   Genes: SPN994038_06770
   KEGG R05132

25. Protein-N(pai)-phosphohistidine:sugar N(pai)-phosphotransferase, EC 2.7.1.69
   2 H(+) + salicin-6-phosphate + Protein histidine <=> salicin + Protein N(pi)-phospho-L-histidine  (intracellular)
   Genes: SPN994038_06770
   KEGG R04394

26. alpha-D-Glucose 1-phosphate 1,6-phosphomutase, EC 5.4.2.10, 5.4.2.2, 5.4.2.5, 5.4.2.6, 5.4.2.8
   alpha-D-glucose 6-phosphate(2-) <=> alpha-D-glucose 1-phosphate(2-)  (intracellular)
   Genes: SPN994038_12990
   KEGG R00959

27. alpha-D-Glucose 6-phosphate ketol-isomerase, EC 5.1.3.15, 5.3.1.9
   alpha-D-glucose 6-phosphate(2-) <=> beta-D-glucose 6-phosphate(2-)  (intracellular)
   Genes: SPN994038_18190
   KEGG R02739

28. D-glucose-6-phosphate aldose-ketose-isomerase, EC 5.3.1.9
   beta-D-fructofuranose 6-phosphate(2-) <=> beta-D-glucose 6-phosphate(2-)  (intracellular)
   Genes: SPN994038_18190
   KEGG R00771, R03321

29. ATP:beta-D-glucose 6-phosphotransferase, EC 2.7.1.1, 2.7.1.2
   H(+) + beta-D-glucose 6-phosphate(2-) + ADP <=> beta-D-glucose + ATP  (intracellular)
   Genes: SPN994038_06030
   KEGG R01600

30. D-glucose 1-epimerase, EC 5.1.3.3
   beta-D-glucose <=> alpha-D-glucose  (intracellular)
   Genes: SPN994038_01090
   KEGG R01602

31. ATP:alpha-D-glucose 6-phosphotransferase, EC 2.7.1.1, 2.7.1.2
   H(+) + alpha-D-glucose 6-phosphate(2-) + ADP <=> ATP + alpha-D-glucose  (intracellular)
   Genes: SPN994038_06030
   KEGG R01786

32. alpha-D-Glucose 6-phosphate phosphohydrolase, EC 3.1.3.9
   H2O + alpha-D-glucose 6-phosphate(2-) <=> phosphate + alpha-D-glucose  (intracellular)
   Genes: SPN994038_06030
   KEGG R01788

33. Polyphosphate:D-glucose 6-phosphotransferase, EC 2.7.1.63
   an oligophosphate + alpha-D-glucose <=> an oligophosphate + alpha-D-glucose 6-phosphate(2-)  (intracellular)
   Genes: SPN994038_06030
   KEGG R02189

34. Polyphosphate:D-glucose 6-phosphotransferase, EC 2.7.1.63
   beta-D-glucose + an oligophosphate <=> an oligophosphate + beta-D-glucose 6-phosphate(2-)  (intracellular)
   Genes: SPN994038_06030
   KEGG R02187

35. Arbutin 6-phosphate glucohydrolase, EC 3.2.1.86
   H2O + arbutin 6-phosphate <=> hydroquinone + beta-D-glucose 6-phosphate(2-)  (intracellular)
   Genes: SPN994038_02790 or SPN994038_03090 or SPN994038_05200 or SPN994038_06560
   KEGG R05133

36. Salicin 6-phosphate glucohydrolase, EC 3.2.1.86
   H2O + salicin-6-phosphate <=> salicyl alcohol + beta-D-glucose 6-phosphate(2-)  (intracellular)
   Genes: SPN994038_02790 or SPN994038_03090 or SPN994038_05200 or SPN994038_06560
   KEGG R05134

37. ADP:D-glucose 6-phosphotransferase, EC 2.7.1.147
   H(+) + AMP + beta-D-glucose 6-phosphate(2-) <=> beta-D-glucose + ADP  (intracellular)
   Genes: SPN994038_06030
   KEGG R09086

38. ADP:D-glucose 6-phosphotransferase, EC 2.7.1.147
   H(+) + AMP + alpha-D-glucose 6-phosphate(2-) <=> ADP + alpha-D-glucose  (intracellular)
   Genes: SPN994038_06030
   KEGG R09085

39. D-Fructose-1,6-bisphosphate 1-phosphohydrolase, EC 3.1.3.11
   H2O + D-fructofuranose 1,6-bisphosphate(4-) <=> beta-D-fructofuranose 6-phosphate(2-) + phosphate  (intracellular)
   Genes: SPN994038_07930
   KEGG R00762, R04780

40. ADP:D-fructose-6-phosphate 1-phosphotransferase, EC 2.7.1.146
   H(+) + AMP + D-fructofuranose 1,6-bisphosphate(4-) <=> ADP + beta-D-fructofuranose 6-phosphate(2-)  (intracellular)
   Genes: SPN994038_07930
   KEGG R05805, R09084

41. ATP:3-phospho-D-glycerate 1-phosphotransferase, EC 2.7.2.3
   3-phosphonato-D-glyceroyl phosphate(4-) + ADP <=> 3-phospho-D-glycerate + ATP  (intracellular)
   Genes: SPN994038_04540
   KEGG R01512

Subsystem: Glycolysis / Gluconeogenesis